Glyoxylate and dicarboxylate metabolism in Clostridioides difficile BI1
Subsystem of AGORA2 Clostridioides difficile BI1, a genome-scale metabolic model of Clostridioides difficile BI1, version 2.01. It holds 10 reactions and 8 genes.

reaction | equation | compartment | EC | gene rule | PMID
Formate Dehydrogenase | Formate + NAD+ → CO2 + NADH | cytosol | 1.2.1.2 | CDBI1_03690 or CDBI1_16270 | -
Phosphoglycolate Phosphatase | 2-phosphonatoglycolate(3-) + H2O → glycolate + phosphate | cytosol | 3.1.3.18 | CDBI1_17665 | -
Glycolate oxidase | glycolate + O2 → glyoxylate + Hydrogen peroxide | cytosol | 1.1.3.15 | unknown gene and CDBI1_05270 | -
Glyoxylate Oxidase | glyoxylate + H2O + NAD+ → 2 H+ + NADH + oxalate(2-) | cytosol | - | CDBI1_10715 | -
Glycolate oxidase | glycolate + Ubiquinone-8 → glyoxylate + Ubiquinol-8 | cytosol | 1.1.3.15 | CDBI1_05270 and unknown genes | -
Glycolate oxidase | glycolate + Menaquinone 8 → glyoxylate + Menaquinol 8 | cytosol | 1.1.3.15 | CDBI1_05270 and unknown genes | -
Glycolate oxidase | 2-Demethylmenaquinone 8 + glycolate → 2-Demethylmenaquinol 8 + glyoxylate | cytosol | 1.1.3.15 | unknown gene and CDBI1_05270 and unknown gene | -
L(+)-tartrate dehydratase | L-tartrate → H2O + Oxaloacetate | cytosol | 4.2.1.32 | CDBI1_04500 or CDBI1_04495 | -
tartronate semialdehyde reductase irreversible | 2-Hydroxy-3-oxopropanoate + H+ + NADH → D-glycerate + NAD+ | cytosol | - | CDBI1_13720 | -
tartronate semialdehyde reductase, NADP | 2-Hydroxy-3-oxopropanoate + H+ + NADPH ⇌ D-glycerate + NADP+ | cytosol | 1.1.1.60 | CDBI1_13720 | -

Genes: CDBI1_03690, CDBI1_16270, CDBI1_10715, CDBI1_05270, CDBI1_17665, CDBI1_04500, CDBI1_04495, CDBI1_13720